A KEGG organism pathway
Organism: Corynebacterium lactis (Prokaryotes > Bacteria > Actinomycetota > Corynebacterium)
Projected from a reference pathway through KEGG orthologs, so not all of it need apply to this organism.

Reaction sequence 1
Step 1: Pyruvate => (S)-2-Acetolactate. (S)-2-Acetolactate + CO2 <=> 2 Pyruvate (R00226, EC 2.2.1.6). Catalysed by acetolactate synthase I/II/III large subunit: CLAC_04795, CLAC_08215; acetolactate synthase I/III small subunit: CLAC_04800.
Step 2: (S)-2-Acetolactate <=> 3-Hydroxy-3-methyl-2-oxobutanoic acid (R05071, EC 1.1.1.86). Catalysed by ketol-acid reductoisomerase: CLAC_04805.
Step 3: 3-Hydroxy-3-methyl-2-oxobutanoic acid => (R)-2,3-Dihydroxy-3-methylbutanoate. (R)-2,3-Dihydroxy-3-methylbutanoate + NADP+ <=> 3-Hydroxy-3-methyl-2-oxobutanoic acid + NADPH + H+ (R04440, EC 1.1.1.86). Catalysed by ketol-acid reductoisomerase: CLAC_04805.
  Alternative to steps 2-3: (S)-2-Acetolactate => (R)-2,3-Dihydroxy-3-methylbutanoate. (R)-2,3-Dihydroxy-3-methylbutanoate + NADP+ <=> (S)-2-Acetolactate + NADPH + H+ (R04439, EC 1.1.1.86). Catalysed by ketol-acid reductoisomerase: CLAC_04805.
Step 4: (R)-2,3-Dihydroxy-3-methylbutanoate => 3-Methyl-2-oxobutanoic acid. (R)-2,3-Dihydroxy-3-methylbutanoate <=> 3-Methyl-2-oxobutanoic acid + H2O (R04441, EC 4.2.1.9). Catalysed by dihydroxy-acid dehydratase: CLAC_04780.
Step 5: 3-Methyl-2-oxobutanoic acid <=> L-Valine. L-Valine + 2-Oxoglutarate <=> 3-Methyl-2-oxobutanoic acid + L-Glutamate (R01214, EC 2.6.1.42). Catalysed by branched-chain amino acid aminotransferase: CLAC_08080.
Step 6: New starting compound: 2-Oxobutanoate => (S)-2-Aceto-2-hydroxybutanoate. Pyruvate + 2-Oxobutanoate <=> (S)-2-Aceto-2-hydroxybutanoate + CO2 (R08648, EC 2.2.1.6). Catalysed by acetolactate synthase I/II/III large subunit: CLAC_04795, CLAC_08215; acetolactate synthase I/III small subunit: CLAC_04800.
Step 7: (S)-2-Aceto-2-hydroxybutanoate <=> (R)-3-Hydroxy-3-methyl-2-oxopentanoate (R05069, EC 1.1.1.86). Catalysed by ketol-acid reductoisomerase: CLAC_04805.
Step 8: (R)-3-Hydroxy-3-methyl-2-oxopentanoate => (R)-2,3-Dihydroxy-3-methylpentanoate. (R)-2,3-Dihydroxy-3-methylpentanoate + NADP+ <=> (R)-3-Hydroxy-3-methyl-2-oxopentanoate + NADPH + H+ (R05068, EC 1.1.1.86). Catalysed by ketol-acid reductoisomerase: CLAC_04805.
Step 9: (R)-2,3-Dihydroxy-3-methylpentanoate => (S)-3-Methyl-2-oxopentanoic acid. (R)-2,3-Dihydroxy-3-methylpentanoate <=> (S)-3-Methyl-2-oxopentanoic acid + H2O (R05070, EC 4.2.1.9). Catalysed by dihydroxy-acid dehydratase: CLAC_04780.
Step 10: (S)-3-Methyl-2-oxopentanoic acid <=> L-Isoleucine. L-Isoleucine + 2-Oxoglutarate <=> (S)-3-Methyl-2-oxopentanoic acid + L-Glutamate (R02199, EC 2.6.1.42). Catalysed by branched-chain amino acid aminotransferase: CLAC_08080.

Reaction sequence 2
Step 1: Oxaloacetate + Acetyl-CoA => Citrate. Citrate + CoA <=> Acetyl-CoA + H2O + Oxaloacetate (R00351, EC 2.3.3.1). Catalysed by citrate synthase: gltA (CLAC_10015).
Step 2: Citrate => Isocitrate. Citrate <=> cis-Aconitate + H2O (R01325, EC 4.2.1.3). Catalysed by aconitate hydratase: CLAC_06300. Then: Isocitrate <=> cis-Aconitate + H2O (R01900, EC 4.2.1.3). Catalysed by aconitate hydratase: CLAC_06300. Alternatively: Citrate <=> Isocitrate (R01324, EC 4.2.1.3). Catalysed by aconitate hydratase: CLAC_06300.
Step 3: Isocitrate => 2-Oxoglutarate. Isocitrate + NADP+ <=> Oxalosuccinate + NADPH + H+ (R01899, EC 1.1.1.42). Catalysed by isocitrate dehydrogenase: CLAC_02450. Then: Oxalosuccinate <=> 2-Oxoglutarate + CO2 (R00268, EC 1.1.1.42). Catalysed by isocitrate dehydrogenase: CLAC_02450. Alternatively: Isocitrate + NADP+ <=> 2-Oxoglutarate + CO2 + NADPH + H+ (R00267, EC 1.1.1.42). Catalysed by isocitrate dehydrogenase: CLAC_02450.

Reaction sequence 3
Step 1: L-Glutamate => N-Acetyl-L-glutamate. Acetyl-CoA + L-Glutamate <=> CoA + N-Acetyl-L-glutamate (R00259, EC 2.3.1.1). Catalysed by glutamate N-acetyltransferase / amino-acid N-acetyltransferase: CLAC_07045; N-acetylglutamate synthase: CLAC_11010.
Step 2: N-Acetyl-L-glutamate => N-Acetyl-L-glutamate 5-phosphate. ATP + N-Acetyl-L-glutamate <=> ADP + N-Acetyl-L-glutamate 5-phosphate (R02649, EC 2.7.2.8). Catalysed by acetylglutamate kinase: CLAC_07040.
Step 3: N-Acetyl-L-glutamate 5-phosphate => N-Acetyl-L-glutamate 5-semialdehyde. N-Acetyl-L-glutamate 5-semialdehyde + Orthophosphate + NADP+ <=> N-Acetyl-L-glutamate 5-phosphate + NADPH + H+ (R03443, EC 1.2.1.38). Catalysed by N-acetyl-gamma-glutamyl-phosphate reductase: CLAC_07050.
Step 4: N-Acetyl-L-glutamate 5-semialdehyde => N-Acetylornithine. N-Acetylornithine + 2-Oxoglutarate <=> N-Acetyl-L-glutamate 5-semialdehyde + L-Glutamate (R02283, EC 2.6.1.11). Catalysed by acetylornithine/N-succinyldiaminopimelate aminotransferase: argD (CLAC_07035).
Step 5: N-Acetylornithine => L-Ornithine. N-Acetylornithine + L-Glutamate <=> L-Ornithine + N-Acetyl-L-glutamate (R02282, EC 2.3.1.35). Catalysed by glutamate N-acetyltransferase / amino-acid N-acetyltransferase: CLAC_07045.

Reaction sequence 4
Step 1: 3-Methyl-2-oxobutanoic acid + Acetyl-CoA => alpha-Isopropylmalate. alpha-Isopropylmalate + CoA <=> Acetyl-CoA + 3-Methyl-2-oxobutanoic acid + H2O (R01213, EC 2.3.3.13). Catalysed by 2-isopropylmalate synthase: CLAC_00845.
Step 2: alpha-Isopropylmalate => (2R,3S)-3-Isopropylmalate. alpha-Isopropylmalate <=> 2-Isopropylmaleate + H2O (R03968, EC 4.2.1.33). Catalysed by 3-isopropylmalate/(R)-2-methylmalate dehydratase large subunit: CLAC_04980; 3-isopropylmalate/(R)-2-methylmalate dehydratase small subunit: CLAC_04985. Then: (2R,3S)-3-Isopropylmalate <=> 2-Isopropylmaleate + H2O (R04001, EC 4.2.1.33). Catalysed by 3-isopropylmalate/(R)-2-methylmalate dehydratase large subunit: CLAC_04980; 3-isopropylmalate/(R)-2-methylmalate dehydratase small subunit: CLAC_04985.
Step 3: (2R,3S)-3-Isopropylmalate => 4-Methyl-2-oxopentanoate. (2R,3S)-3-Isopropylmalate + NAD+ <=> (2S)-2-Isopropyl-3-oxosuccinate + NADH + H+ (R04426, EC 1.1.1.85). Catalysed by 3-isopropylmalate dehydrogenase: CLAC_04835. Then: 4-Methyl-2-oxopentanoate + CO2 <=> (2S)-2-Isopropyl-3-oxosuccinate (R01652). Non-enzymatic.

Reaction sequence 5 (genes listed for only part of it)
Step 1: Pyruvate => (R)-2-Methylmalate. Reaction R07399. No gene is listed for this step.
Step 2: (R)-2-Methylmalate => 2-Methylmaleate. (R)-2-Methylmalate <=> 2-Methylmaleate + H2O (R03896, EC 4.2.1.35). Catalysed by 3-isopropylmalate/(R)-2-methylmalate dehydratase large subunit: CLAC_04980; 3-isopropylmalate/(R)-2-methylmalate dehydratase small subunit: CLAC_04985.
Step 3: 2-Methylmaleate => D-erythro-3-Methylmalate. 2-Methylmaleate + H2O <=> D-erythro-3-Methylmalate (R03898, EC 4.2.1.35). Catalysed by 3-isopropylmalate/(R)-2-methylmalate dehydratase large subunit: CLAC_04980; 3-isopropylmalate/(R)-2-methylmalate dehydratase small subunit: CLAC_04985.
Step 4: D-erythro-3-Methylmalate => 2-Oxobutanoate. 2-Oxobutanoate + CO2 + NADH + H+ <=> D-erythro-3-Methylmalate + NAD+ (R00994, EC 1.1.1.85). Catalysed by 3-isopropylmalate dehydrogenase: CLAC_04835.

Further reactions
  L-Aspartate => 4-Phospho-L-aspartate. ATP + L-Aspartate <=> ADP + 4-Phospho-L-aspartate (R00480, EC 2.7.2.4). Catalysed by aspartate kinase: CLAC_00865.
  4-Phospho-L-aspartate => L-Aspartate 4-semialdehyde. L-Aspartate 4-semialdehyde + Orthophosphate + NADP+ <=> 4-Phospho-L-aspartate + NADPH + H+ (R02291, EC 1.2.1.11). Catalysed by aspartate-semialdehyde dehydrogenase: CLAC_00870.
  2-Oxoglutarate <=> L-Glutamate. L-Alanine + 2-Oxoglutarate <=> Pyruvate + L-Glutamate (R00258, EC 2.6.1.2). Catalysed by alanine-synthesizing transaminase: CLAC_11480.
  2-Oxoglutarate => Succinyl-CoA. 2-Oxoglutarate + CoA + NAD+ <=> Succinyl-CoA + CO2 + NADH + H+ (R08549, EC 1.2.1.105). Catalysed by dihydrolipoyl dehydrogenase: CLAC_01215; multifunctional 2-oxoglutarate metabolism enzyme: kgd (CLAC_04340).
  2-Oxoadipate => Glutaryl-CoA. 2-Oxoadipate + CoA + NAD+ <=> Glutaryl-CoA + CO2 + NADH + H+ (R01933, EC 1.2.1.-). Catalysed by dihydrolipoyl dehydrogenase: CLAC_01215.
  Pyruvate => Acetyl-CoA. Pyruvate + CoA + NAD+ <=> Acetyl-CoA + CO2 + NADH + H+ (R00209, EC 1.2.1.104). Catalysed by pyruvate dehydrogenase E1 component: CLAC_08330; dihydrolipoyl dehydrogenase: CLAC_01215; pyruvate dehydrogenase E2 component (dihydrolipoyllysine-residue acetyltransferase): CLAC_08090.
  Pyruvate => Acetyl-CoA. 2 Reduced ferredoxin + Acetyl-CoA + CO2 + 2 H+ <=> 2 Oxidized ferredoxin + Pyruvate + CoA (R01196, EC 1.2.7.1). Catalysed by pyruvate ferredoxin oxidoreductase alpha subunit: porA (CLAC_04050); pyruvate ferredoxin oxidoreductase beta subunit: CLAC_04055; pyruvate ferredoxin oxidoreductase gamma subunit: CLAC_04045.
  (S)-2-Acetolactate => (R)-Acetoin. (S)-2-Acetolactate <=> (R)-Acetoin + CO2 (R02948, EC 4.1.1.5). Catalysed by acetolactate decarboxylase: CLAC_04270.
  3-Methyl-2-oxobutanoic acid => 2-Methylpropanoyl-CoA. 3-Methyl-2-oxobutanoic acid + CoA + NAD+ <=> 2-Methylpropanoyl-CoA + CO2 + NADH + H+ (R01210, EC 1.2.1.25). Catalysed by dihydrolipoyl dehydrogenase: CLAC_01215.
  2-Oxobutanoate => Propanoyl-CoA. 2 Oxidized ferredoxin + 2-Oxobutanoate + CoA <=> 2 Reduced ferredoxin + Propanoyl-CoA + CO2 + 2 H+ (R01199, EC 1.2.7.1). Catalysed by pyruvate ferredoxin oxidoreductase alpha subunit: porA; pyruvate ferredoxin oxidoreductase beta subunit: CLAC_04055; pyruvate ferredoxin oxidoreductase gamma subunit: CLAC_04045.
  2-Oxobutanoate <=> (S)-2-Aminobutanoate. (S)-2-Aminobutanoate + 2-Oxoglutarate <=> 2-Oxobutanoate + L-Glutamate (R10991, EC 2.6.1.42). Catalysed by branched-chain amino acid aminotransferase: CLAC_08080.
  (S)-3-Methyl-2-oxopentanoic acid => (S)-2-Methylbutanoyl-CoA. (S)-3-Methyl-2-oxopentanoic acid + CoA + NAD+ <=> (S)-2-Methylbutanoyl-CoA + CO2 + NADH + H+ (R03171, EC 1.2.1.25). Catalysed by dihydrolipoyl dehydrogenase: CLAC_01215.
  alpha-Isopropylmalate => (2R,3S)-3-Isopropylmalate. (2R,3S)-3-Isopropylmalate <=> alpha-Isopropylmalate (R10170, EC 4.2.1.33). Catalysed by 3-isopropylmalate/(R)-2-methylmalate dehydratase large subunit: CLAC_04980; 3-isopropylmalate/(R)-2-methylmalate dehydratase small subunit: CLAC_04985.
  (2R,3S)-3-Isopropylmalate => 4-Methyl-2-oxopentanoate. (2R,3S)-3-Isopropylmalate + NAD+ <=> 4-Methyl-2-oxopentanoate + CO2 + NADH + H+ (R10052, EC 1.1.1.85). Catalysed by 3-isopropylmalate dehydrogenase: CLAC_04835.
  4-Methyl-2-oxopentanoate <=> L-Leucine. L-Leucine + 2-Oxoglutarate <=> 4-Methyl-2-oxopentanoate + L-Glutamate (R01090, EC 2.6.1.42). Catalysed by branched-chain amino acid aminotransferase: CLAC_08080.
  4-Methyl-2-oxopentanoate => 3-Methylbutanoyl-CoA. 4-Methyl-2-oxopentanoate + CoA + NAD+ <=> 3-Methylbutanoyl-CoA + CO2 + NADH + H+ (R01651, EC 1.2.1.25). Catalysed by dihydrolipoyl dehydrogenase: CLAC_01215.
  2-(2'-Methylthio)ethylmalic acid <=> 3-(2'-Methylthio)ethylmalic acid (R08620, EC 4.2.1.170). Catalysed by 3-isopropylmalate/(R)-2-methylmalate dehydratase large subunit: CLAC_04980.
  Links 2-Oxo-5-methylthiopentanoic acid and Homomethionine. 2-Oxo-5-methylthiopentanoic acid + L-Amino acid <=> Homomethionine + 2-Oxo acid (R08622, EC 2.6.1.-). Catalysed by branched-chain amino acid aminotransferase: CLAC_08080.
  2-(3'-Methylthio)propylmalic acid <=> 3-(3'-Methylthio)propylmalic acid (R08624, EC 4.2.1.170). Catalysed by 3-isopropylmalate/(R)-2-methylmalate dehydratase large subunit: CLAC_04980.
  Links 2-Oxo-6-methylthiohexanoic acid and Dihomomethionine. 2-Oxo-6-methylthiohexanoic acid + L-Amino acid <=> Dihomomethionine + 2-Oxo acid (R08626, EC 2.6.1.-). Catalysed by branched-chain amino acid aminotransferase: CLAC_08080.
  2-(4'-Methylthio)butylmalic acid <=> 3-(4'-Methylthio)butylmalic acid (R08628, EC 4.2.1.170). Catalysed by 3-isopropylmalate/(R)-2-methylmalate dehydratase large subunit: CLAC_04980.
  2-(5'-Methylthio)pentylmalic acid <=> 3-(5'-Methylthio)pentylmalic acid (R08634, EC 4.2.1.170). Catalysed by 3-isopropylmalate/(R)-2-methylmalate dehydratase large subunit: CLAC_04980.
  2-(6'-Methylthio)hexylmalic acid <=> 3-(6'-Methylthio)hexylmalic acid (R08641, EC 4.2.1.170). Catalysed by 3-isopropylmalate/(R)-2-methylmalate dehydratase large subunit: CLAC_04980.
  2-(7'-Methylthio)heptylmalic acid <=> 3-(7'-Methylthio)heptylmalic acid (R08645, EC 4.2.1.170). Catalysed by 3-isopropylmalate/(R)-2-methylmalate dehydratase large subunit: CLAC_04980.

Name of this pathway: 2-Oxocarboxylic acid metabolism - Corynebacterium lactis
KEGG pathway clw01210
Class: Pathway map

2-Oxocarboxylic acids, also called 2-oxo acids and alpha-keto acids, are the most elementary set of metabolites that includes pyruvate (2-oxopropanoate), 2-oxobutanoate, oxaloacetate (2-oxosuccinate) and 2-oxoglutarate. This diagram illustrates the architecture of chain extension and modification reaction modules for 2-oxocarboxylic acids. The chain extension module RM001 is a tricarboxylic pathway where acetyl-CoA derived carbon is used to extend the chain length by one. The chain modification modules RM002 (including RM032) and RM033, together with a reductive amination step (RC00006 or RC00036), generate basic and branched-chain amino acids, respectively. The modification module RM030 is used in the biosynthesis of glucosinolates, a class of plant secondary metabolites, for conversion to oxime followed by addition of thio-glucose moiety. Furthermore, the chain extension from 2-oxoadipate to 2-oxosuberate is followed by coenzyme B biosynthesis in methonogenic archaea.

Modules complete in this genome
  Valine/isoleucine biosynthesis, pyruvate => valine / 2-oxobutanoate => isoleucine (M00019)
  Ornithine biosynthesis, glutamate => ornithine (M00028)
  Citrate cycle, first carbon oxidation, oxaloacetate => 2-oxoglutarate (M00010)
  Citrate cycle, second carbon oxidation, 2-oxoglutarate => oxaloacetate (M00011)
  Leucine biosynthesis, 2-oxoisovalerate => 2-oxoisocaproate (M00432)
  Pyruvate oxidation, pyruvate => acetyl-CoA (M00307)

Related pathways
  Citrate cycle (TCA cycle); Arginine biosynthesis; Alanine, aspartate and glutamate metabolism; Glycine, serine and threonine metabolism; Cysteine and methionine metabolism; Valine, leucine and isoleucine biosynthesis; Lysine biosynthesis; Lysine degradation; Pyruvate metabolism; Propanoate metabolism; Methane metabolism
